Pathway: Metabolic pathways - Salicibibacter cibi (part 3 of 7)
KEGG pathway scib01100
Organism: Salicibibacter cibi (Prokaryotes > Bacteria > Bacilli > Salicibibacter)
The steps and any description are KEGG's general ones. This genome's genes are matched to them by orthology.

C1-unit interconversion, prokaryotes (module M00140, complete in this genome):
(4) 10-Formyltetrahydrofolate <=> Tetrahydrofolate. Tetrahydrofolate + Formate + ATP <=> ADP + Orthophosphate + 10-Formyltetrahydrofolate (R00943, EC 6.3.4.3). Catalysed by formate--tetrahydrofolate ligase: HUG20_03300, HUG20_14865.

Histidine degradation, histidine => N-formiminoglutamate => glutamate (module M00045, complete in this genome):
(1) L-Histidine <=> Urocanate. L-Histidine <=> Urocanate + Ammonia (R01168, EC 4.3.1.3). Catalysed by histidine ammonia-lyase: hutH (HUG20_04800), hutH (HUG20_04810).
(2) Urocanate <=> 4-Imidazolone-5-propanoate. 4-Imidazolone-5-propanoate <=> Urocanate + H2O (R02914, EC 4.2.1.49). Catalysed by urocanate hydratase: hutU (HUG20_04780).
(3) 4-Imidazolone-5-propanoate <=> N-Formimino-L-glutamate. 4-Imidazolone-5-propanoate + H2O <=> N-Formimino-L-glutamate (R02288, EC 3.5.2.7). Catalysed by imidazolonepropionase: HUG20_04785.
(4) N-Formimino-L-glutamate <=> N-Formyl-L-glutamate. Reaction R02286. No gene is listed for this step.
(5) N-Formyl-L-glutamate <=> L-Glutamate. Reaction R00525. No gene is listed for this step.
Alternative to steps 4-5: N-Formimino-L-glutamate <=> L-Glutamate. N-Formimino-L-glutamate + H2O <=> L-Glutamate + Formamide (R02285, EC 3.5.3.8). Catalysed by formiminoglutamase: HUG20_04790.

Assimilatory sulfate reduction, sulfate => H2S (module M00176, complete in this genome):
(1) Sulfate <=> Adenylyl sulfate. ATP + Sulfate <=> Diphosphate + Adenylyl sulfate (R00529, EC 2.7.7.4). Catalysed by sulfate adenylyltransferase: sat (HUG20_12970).
(2) Adenylyl sulfate <=> 3'-Phosphoadenylyl sulfate. ATP + Adenylyl sulfate <=> ADP + 3'-Phosphoadenylyl sulfate (R00509, EC 2.7.1.25). Catalysed by adenylylsulfate kinase: cysC (HUG20_12965).
(3) 3'-Phosphoadenylyl sulfate <=> Sulfite. Thioredoxin + 3'-Phosphoadenylyl sulfate <=> Thioredoxin disulfide + Sulfite + Adenosine 3',5'-bisphosphate (R02021, EC 1.8.4.8). Catalysed by phosphoadenosine phosphosulfate reductase: HUG20_12975.
(4) Sulfite <=> Hydrogen sulfide. Hydrogen sulfide + 3 NADP+ + 3 H2O <=> Sulfite + 3 NADPH + 3 H+ (R00858, EC 1.8.1.2). Catalysed by sulfite reductase (NADPH) flavoprotein alpha-component: HUG20_17095; sulfite reductase (NADPH) hemoprotein beta-component: cysI (HUG20_17090).

Glycine cleavage system (module M00621, complete in this genome):
(1) Glycine + Lipoylprotein <=> [Protein]-S8-aminomethyldihydrolipoyllysine + CO2 (R03425, EC 1.4.4.2). Catalysed by glycine cleavage system P protein (glycine dehydrogenase) subunit 1: gcvPA (HUG20_07550); glycine cleavage system P protein (glycine dehydrogenase) subunit 2: gcvPB (HUG20_07555).
(2) [Protein]-S8-aminomethyldihydrolipoyllysine + Tetrahydrofolate <=> Dihydrolipoylprotein + 5,10-Methylenetetrahydrofolate + Ammonia (R04125, EC 2.1.2.10). Catalysed by glycine cleavage system T protein (aminomethyltransferase): gcvT (HUG20_07545).
(3) Dihydrolipoylprotein <=> Lipoylprotein. Dihydrolipoylprotein + NAD+ <=> Lipoylprotein + NADH + H+ (R03815, EC 1.8.1.4). Catalysed by dihydrolipoyl dehydrogenase: lpdA.
(4) From the substrate of step 2: Glycine + Tetrahydrofolate <=> Ammonia + 5,10-Methylenetetrahydrofolate. Glycine + Tetrahydrofolate + NAD+ <=> 5,10-Methylenetetrahydrofolate + Ammonia + CO2 + NADH + H+ (R01221, EC 1.4.1.27). Catalysed by glycine cleavage system P protein (glycine dehydrogenase) subunit 1: gcvPA; glycine cleavage system P protein (glycine dehydrogenase) subunit 2: gcvPB; dihydrolipoyl dehydrogenase: lpdA; glycine cleavage system T protein (aminomethyltransferase): gcvT; glycine cleavage system H protein: gcvH (HUG20_14685), gcvH (HUG20_16530).

Leucine biosynthesis, 2-oxoisovalerate => 2-oxoisocaproate (module M00432, complete in this genome):
(1) 3-Methyl-2-oxobutanoic acid + Acetyl-CoA <=> alpha-Isopropylmalate. alpha-Isopropylmalate + CoA <=> Acetyl-CoA + 3-Methyl-2-oxobutanoic acid + H2O (R01213, EC 2.3.3.13). Catalysed by 2-isopropylmalate synthase: HUG20_14390.
(2) alpha-Isopropylmalate => (2R,3S)-3-Isopropylmalate. alpha-Isopropylmalate <=> 2-Isopropylmaleate + H2O (R03968, EC 4.2.1.33). Catalysed by 3-isopropylmalate/(R)-2-methylmalate dehydratase large subunit: leuC (HUG20_14380); 3-isopropylmalate/(R)-2-methylmalate dehydratase small subunit: leuD (HUG20_14375). Then: (2R,3S)-3-Isopropylmalate <=> 2-Isopropylmaleate + H2O (R04001, EC 4.2.1.33). Catalysed by 3-isopropylmalate/(R)-2-methylmalate dehydratase large subunit: leuC; 3-isopropylmalate/(R)-2-methylmalate dehydratase small subunit: leuD.
(3) (2R,3S)-3-Isopropylmalate <=> 4-Methyl-2-oxopentanoate. (2R,3S)-3-Isopropylmalate + NAD+ <=> (2S)-2-Isopropyl-3-oxosuccinate + NADH + H+ (R04426, EC 1.1.1.85). Catalysed by 3-isopropylmalate dehydrogenase: leuB (HUG20_14385). Then: 4-Methyl-2-oxopentanoate + CO2 <=> (2S)-2-Isopropyl-3-oxosuccinate (R01652). Non-enzymatic.

Fatty acid biosynthesis, initiation (module M00082, complete in this genome):
(1) Acetyl-CoA <=> Malonyl-CoA. ATP + Acetyl-CoA + HCO3- <=> ADP + Orthophosphate + Malonyl-CoA (R00742, EC 6.4.1.2). Catalysed by acetyl-CoA carboxylase, biotin carboxylase subunit: HUG20_01435, HUG20_06140, HUG20_11595, accC (HUG20_13855); acetyl-CoA carboxylase carboxyl transferase subunit alpha: accA (HUG20_15190); acetyl-CoA carboxylase carboxyl transferase subunit beta: HUG20_15195; acetyl-CoA carboxylase biotin carboxyl carrier protein: HUG20_11605, accB (HUG20_13850).
(2) Malonyl-CoA <=> Malonyl-[acyl-carrier protein]. Malonyl-CoA + Acyl-carrier protein <=> CoA + Malonyl-[acyl-carrier protein] (R01626, EC 2.3.1.39). Catalysed by [acyl-carrier-protein] S-malonyltransferase: fabD (HUG20_12060).
(3) From the substrate of step 1: Acetyl-CoA <=> Acetyl-[acyl-carrier protein]. Reaction R01624. No gene is listed for this step.
(4) Acetyl-[acyl-carrier protein] + Malonyl-[acyl-carrier protein] <=> Acetoacetyl-[acp]. Reaction R04355 (fabF), as in step 1 of module M00083.
Alternative to steps 3-4: Acetyl-CoA + Malonyl-[acyl-carrier protein] <=> Acetoacetyl-[acp]. Acetyl-CoA + Malonyl-[acyl-carrier protein] <=> Acetoacetyl-[acp] + CoA + CO2 (R10707, EC 2.3.1.180). Catalysed by 3-oxoacyl-[acyl-carrier-protein] synthase III: HUG20_13695.

UDP-L-FucNAc biosynthesis, UDP-GlcNAc => UDP-L-FucNAc (module M00923, complete in this genome):
(1) UDP-N-acetyl-alpha-D-glucosamine <=> UDP-2-acetamido-2,6-dideoxy-beta-L-arabino-hexos-4-ulose. UDP-N-acetyl-alpha-D-glucosamine <=> UDP-2-acetamido-2,6-dideoxy-beta-L-arabino-hexos-4-ulose + H2O (R09697, EC 4.2.1.115). Catalysed by UDP-N-acetylglucosamine 4,6-dehydratase: HUG20_11470.
(2) UDP-2-acetamido-2,6-dideoxy-beta-L-arabino-hexos-4-ulose <=> UDP-2-acetamido-2,6-dideoxy-beta-L-lyxo-4-hexulose (R12553, EC 1.1.1.367). Catalysed by UDP-2-acetamido-2,6-beta-L-arabino-hexul-4-ose reductase: HUG20_11465.
(3) UDP-2-acetamido-2,6-dideoxy-beta-L-lyxo-4-hexulose <=> UDP-2-acetamido-2,6-dideoxy-beta-L-talose. UDP-2-acetamido-2,6-dideoxy-beta-L-lyxo-4-hexulose + NADPH + H+ <=> UDP-2-acetamido-2,6-dideoxy-beta-L-talose + NADP+ (R12552, EC 1.1.1.367). Catalysed by UDP-2-acetamido-2,6-beta-L-arabino-hexul-4-ose reductase: HUG20_11465.
(4) UDP-2-acetamido-2,6-dideoxy-beta-L-talose <=> UDP-N-acetyl-beta-L-fucosamine (R10676, EC 5.1.3.28). Catalysed by UDP-N-acetyl-L-fucosamine synthase: wecB (HUG20_11460).

Proline metabolism (module M00972, complete in this genome):
(1) L-Ornithine <=> L-Glutamate 5-semialdehyde. L-Ornithine + 2-Oxoglutarate <=> L-Glutamate 5-semialdehyde + L-Glutamate (R00667, EC 2.6.1.13). Catalysed by ornithine--oxo-acid transaminase: HUG20_07445.
(2) L-Glutamate 5-semialdehyde <=> (S)-1-Pyrroline-5-carboxylate. L-Glutamate 5-semialdehyde <=> (S)-1-Pyrroline-5-carboxylate + H2O (R03314). Non-enzymatic.
(3) (S)-1-Pyrroline-5-carboxylate <=> L-Proline. L-Proline + NAD+ <=> (S)-1-Pyrroline-5-carboxylate + NADH + H+ (R01248, EC 1.5.1.2). Catalysed by pyrroline-5-carboxylate reductase: proC (HUG20_12465). Alternatively: L-Proline + NADP+ <=> (S)-1-Pyrroline-5-carboxylate + NADPH + H+ (R01251, EC 1.5.1.2). Catalysed by pyrroline-5-carboxylate reductase: proC.
(4) L-Proline <=> (S)-1-Pyrroline-5-carboxylate. L-Proline + Quinone <=> (S)-1-Pyrroline-5-carboxylate + Hydroquinone (R01253, EC 1.5.5.2). Catalysed by proline dehydrogenase: HUG20_06640.

Thiamine salvage pathway, HMP/HET => TMP (module M00899, complete in this genome):
(1) 5-(2-Hydroxyethyl)-4-methylthiazole <=> 4-Methyl-5-(2-phosphooxyethyl)thiazole. ATP + 5-(2-Hydroxyethyl)-4-methylthiazole <=> ADP + 4-Methyl-5-(2-phosphooxyethyl)thiazole (R04448, EC 2.7.1.50). Catalysed by hydroxyethylthiazole kinase: thiM (HUG20_05610).
(2) New starting compound: 4-Amino-5-hydroxymethyl-2-methylpyrimidine <=> 4-Amino-2-methyl-5-(phosphooxymethyl)pyrimidine. ATP + 4-Amino-5-hydroxymethyl-2-methylpyrimidine <=> ADP + 4-Amino-2-methyl-5-(phosphooxymethyl)pyrimidine (R03471, EC 2.7.1.49). Catalysed by hydroxymethylpyrimidine/phosphomethylpyrimidine kinase: thiD (HUG20_03075).
(3) 4-Amino-2-methyl-5-(phosphooxymethyl)pyrimidine <=> 4-Amino-5-hydroxymethyl-2-methylpyrimidine diphosphate. ATP + 4-Amino-2-methyl-5-(phosphooxymethyl)pyrimidine <=> ADP + 4-Amino-5-hydroxymethyl-2-methylpyrimidine diphosphate (R04509, EC 2.7.4.7). Catalysed by hydroxymethylpyrimidine/phosphomethylpyrimidine kinase: thiD.
(4) 4-Amino-5-hydroxymethyl-2-methylpyrimidine diphosphate + 4-Methyl-5-(2-phosphooxyethyl)thiazole <=> Thiamin monophosphate. 4-Amino-5-hydroxymethyl-2-methylpyrimidine diphosphate + 4-Methyl-5-(2-phosphooxyethyl)thiazole <=> Diphosphate + Thiamin monophosphate (R03223, EC 2.5.1.3). Catalysed by thiamine-phosphate pyrophosphorylase: thiE (HUG20_07450).

Serine biosynthesis, glycerate-3P => serine (module M00020, complete in this genome):
(1) 3-Phospho-D-glycerate <=> 3-Phosphonooxypyruvate. 3-Phospho-D-glycerate + NAD+ <=> 3-Phosphonooxypyruvate + NADH + H+ (R01513, EC 1.1.1.95). Catalysed by D-3-phosphoglycerate dehydrogenase / 2-oxoglutarate reductase: HUG20_02230, HUG20_08000.
(2) 3-Phosphonooxypyruvate <=> O-Phospho-L-serine. O-Phospho-L-serine + 2-Oxoglutarate <=> 3-Phosphonooxypyruvate + L-Glutamate (R04173, EC 2.6.1.52). Catalysed by phosphoserine aminotransferase: serC (HUG20_06350).
(3) O-Phospho-L-serine <=> L-Serine. O-Phospho-L-serine + H2O <=> L-Serine + Orthophosphate (R00582, EC 3.1.3.3). Catalysed by phosphoserine phosphatase: HUG20_08795.

Proline biosynthesis, glutamate => proline (module M00015, complete in this genome):
(1) L-Glutamate <=> L-Glutamyl 5-phosphate. ATP + L-Glutamate <=> ADP + L-Glutamyl 5-phosphate (R00239, EC 2.7.2.11). Catalysed by glutamate 5-kinase: proB (HUG20_12455).
(2) L-Glutamyl 5-phosphate <=> L-Glutamate 5-semialdehyde. L-Glutamate 5-semialdehyde + Orthophosphate + NADP+ <=> L-Glutamyl 5-phosphate + NADPH + H+ (R03313, EC 1.2.1.41). Catalysed by glutamate-5-semialdehyde dehydrogenase: HUG20_12460.
(3) L-Glutamate 5-semialdehyde <=> (S)-1-Pyrroline-5-carboxylate. L-Glutamate 5-semialdehyde <=> (S)-1-Pyrroline-5-carboxylate + H2O (R03314). Non-enzymatic.
(4) (S)-1-Pyrroline-5-carboxylate <=> L-Proline. Reaction R01251 (proC), as in step 3 of module M00972.

UDP-Glc biosynthesis, Glc => UDP-Glc (module M00549, complete in this genome):
(1) alpha-D-Glucose <=> alpha-D-Glucose 6-phosphate. ATP + alpha-D-Glucose <=> ADP + alpha-D-Glucose 6-phosphate (R01786, EC 2.7.1.2). Catalysed by glucokinase: HUG20_15530.
(2) alpha-D-Glucose 6-phosphate <=> D-Glucose 1-phosphate. D-Glucose 1-phosphate <=> alpha-D-Glucose 6-phosphate (R00959, EC 5.4.2.2). Catalysed by phosphoglucomutase: HUG20_06110.
(3) D-Glucose 1-phosphate <=> UDP-glucose. UTP + D-Glucose 1-phosphate <=> Diphosphate + UDP-glucose (R00289, EC 2.7.7.9). Catalysed by UTP--glucose-1-phosphate uridylyltransferase: galU (HUG20_17845).

Betaine biosynthesis, choline => betaine (module M00555, complete in this genome):
(1) Choline <=> Betaine aldehyde. Choline + Acceptor <=> Betaine aldehyde + Reduced acceptor (R01025, EC 1.1.99.1). Catalysed by choline dehydrogenase: betA (HUG20_03465).
(2) Betaine aldehyde <=> Betaine. Betaine aldehyde + NAD+ + H2O <=> Betaine + NADH + 2 H+ (R02565, EC 1.2.1.8). Catalysed by betaine-aldehyde dehydrogenase: betB (HUG20_03460), betB (HUG20_03495), HUG20_11075. Alternatively: Betaine aldehyde + NADP+ + H2O <=> Betaine + NADPH + 2 H+ (R02566, EC 1.2.1.8). Catalysed by betaine-aldehyde dehydrogenase: betB, HUG20_11075.

Arginine biosynthesis, ornithine => arginine (module M00844, complete in this genome):
(1) Carbamoyl phosphate + L-Ornithine <=> L-Citrulline. Carbamoyl phosphate + L-Ornithine <=> Orthophosphate + L-Citrulline (R01398, EC 2.1.3.3). Catalysed by ornithine carbamoyltransferase: argF (HUG20_13710).
(2) L-Citrulline + L-Aspartate <=> N-(L-Arginino)succinate. ATP + L-Citrulline + L-Aspartate <=> AMP + Diphosphate + N-(L-Arginino)succinate (R01954, EC 6.3.4.5). Catalysed by argininosuccinate synthase: HUG20_15320.
(3) N-(L-Arginino)succinate <=> L-Arginine + Fumarate. N-(L-Arginino)succinate <=> Fumarate + L-Arginine (R01086, EC 4.3.2.1). Catalysed by argininosuccinate lyase: argH (HUG20_15315).

Lipoic acid biosynthesis, animals and bacteria, octanoyl-ACP => dihydrolipoyl-H => dihydrolipoyl-E2 (module M00883, complete in this genome):
(1) Octanoyl-[acp] <=> [Glycine cleavage system H]-N6-octanoyl-L-lysine. Octanoyl-[acp] + Glycine cleavage system H <=> [Glycine cleavage system H]-N6-octanoyl-L-lysine + Acyl-carrier protein (R12428, EC 2.3.1.181). Catalysed by lipoyl(octanoyl) transferase: HUG20_07570.
(2) [Glycine cleavage system H]-N6-octanoyl-L-lysine <=> Dihydrolipoylprotein. [Glycine cleavage system H]-N6-octanoyl-L-lysine + [Fe-S] cluster scaffold protein carrying a [4Fe-4S]2+ cluster + 2 S-Adenosyl-L-methionine + 2 Reduced [2Fe-2S] ferredoxin + 8 H+ <=> Dihydrolipoylprotein + [Fe-S] cluster scaffold protein + 2 Hydrogen sulfide + 4 Fe2+ + 2 L-Methionine + 2 5'-Deoxyadenosine + 2 Oxidized [2Fe-2S] ferredoxin (R12424, EC 2.8.1.8). Catalysed by lipoyl synthase: lipA (HUG20_14705), lipA (HUG20_16405).
(3) Dihydrolipoylprotein <=> Enzyme N6-(dihydrolipoyl)lysine. Dihydrolipoylprotein + Lipoyl-carrier protein E2 <=> Glycine cleavage system H + Enzyme N6-(dihydrolipoyl)lysine (R12432, EC 2.3.1.204). Catalysed by lipoyl-[GcvH]:protein N-lipoyltransferase: HUG20_18665.

Cysteine biosynthesis, serine => cysteine (module M00021, complete in this genome):
(1) L-Serine <=> O-Acetyl-L-serine. L-Serine + Acetyl-CoA <=> O-Acetyl-L-serine + CoA (R00586, EC 2.3.1.30). Catalysed by serine O-acetyltransferase: cysE (HUG20_00695).
(2) O-Acetyl-L-serine + Hydrogen sulfide <=> L-Cysteine. O-Acetyl-L-serine + Hydrogen sulfide <=> L-Cysteine + Acetate (R00897, EC 2.5.1.47). Catalysed by cysteine synthase: cysK (HUG20_00540), cysK (HUG20_15675).

UDP-GlcA/GalA biosynthesis, UDP-Glc => UDP-GlcA => UDP-GalA (module M00999, complete in this genome):
(1) UDP-glucose <=> UDP-glucuronate. UDP-glucose + H2O + 2 NAD+ <=> UDP-glucuronate + 2 NADH + 2 H+ (R00286, EC 1.1.1.22). Catalysed by UDPglucose 6-dehydrogenase: HUG20_17840.
(2) UDP-glucuronate <=> UDP-D-galacturonate (R01385, EC 5.1.3.6). Catalysed by UDP-glucuronate 4-epimerase: HUG20_02420.

Tetrahydrofolate biosynthesis, GTP => THF (module M00126, partly present):
(1) GTP <=> Formamidopyrimidine nucleoside triphosphate. Reaction R00428 (folE), as in step 1 of module M00988.
(2) Formamidopyrimidine nucleoside triphosphate <=> 2,5-Diaminopyrimidine nucleoside triphosphate. Reaction R05046 (folE), as in step 2 of module M00988.
(3) 2,5-Diaminopyrimidine nucleoside triphosphate <=> 2,5-Diamino-6-(5'-triphosphoryl-3',4'-trihydroxy-2'-oxopentyl)-amino-4-oxopyrimidine. Reaction R05048 (folE), as in step 3 of module M00988.
(4) 2,5-Diamino-6-(5'-triphosphoryl-3',4'-trihydroxy-2'-oxopentyl)-amino-4-oxopyrimidine <=> 7,8-Dihydroneopterin 3'-triphosphate. Reaction R04639 (folE), as in step 4 of module M00988.
(5) 7,8-Dihydroneopterin 3'-triphosphate <=> Dihydroneopterin phosphate. Reaction R04638. No gene is listed for this step.
(6) Dihydroneopterin phosphate <=> 7,8-Dihydroneopterin. Reaction R04621. No gene is listed for this step.
(7) 7,8-Dihydroneopterin <=> 6-(Hydroxymethyl)-7,8-dihydropterin. 7,8-Dihydroneopterin <=> Glycolaldehyde + 6-(Hydroxymethyl)-7,8-dihydropterin (R03504, EC 4.1.2.25). Catalysed by 7,8-dihydroneopterin aldolase/epimerase/oxygenase: folB (HUG20_00555).
(8) 6-(Hydroxymethyl)-7,8-dihydropterin <=> 6-Hydroxymethyl-7,8-dihydropterin diphosphate. ATP + 6-(Hydroxymethyl)-7,8-dihydropterin <=> AMP + 6-Hydroxymethyl-7,8-dihydropterin diphosphate (R03503, EC 2.7.6.3). Catalysed by 2-amino-4-hydroxy-6-hydroxymethyldihydropteridine diphosphokinase: folK (HUG20_00560).
(9) From the product of step 7: 6-(Hydroxymethyl)-7,8-dihydropterin <=> Dihydropteroate. 6-(Hydroxymethyl)-7,8-dihydropterin + 4-Aminobenzoate <=> Dihydropteroate + H2O (R03066, EC 2.5.1.15). Catalysed by dihydropteroate synthase: folP (HUG20_00550).
(10) From the product of step 8: 6-Hydroxymethyl-7,8-dihydropterin diphosphate <=> Dihydropteroate. 6-Hydroxymethyl-7,8-dihydropterin diphosphate + 4-Aminobenzoate <=> Diphosphate + Dihydropteroate (R03067, EC 2.5.1.15). Catalysed by dihydropteroate synthase: folP.
(11) Dihydropteroate <=> Dihydrofolate. ATP + Dihydropteroate + L-Glutamate <=> ADP + Orthophosphate + Dihydrofolate (R02237, EC 6.3.2.12, 6.3.2.17). Catalysed by dihydrofolate synthase / folylpolyglutamate synthase: HUG20_14270.
(12) Dihydrofolate <=> Tetrahydrofolate. Tetrahydrofolate + NAD+ <=> Dihydrofolate + NADH + H+ (R00936, EC 1.5.1.3). Catalysed by dihydrofolate reductase: HUG20_16430. Alternatively: Tetrahydrofolate + NADP+ <=> Dihydrofolate + NADPH + H+ (R00939, EC 1.5.1.3). Catalysed by dihydrofolate reductase: HUG20_16430.

Glycolysis (Embden-Meyerhof pathway), glucose => pyruvate (module M00001, partly present):
(1) alpha-D-Glucose <=> alpha-D-Glucose 6-phosphate. Reaction R01786 (HUG20_15530), as in step 1 of module M00549.
(2) alpha-D-Glucose 6-phosphate <=> D-Fructose 6-phosphate (R13199, EC 5.3.1.9). Catalysed by glucose-6-phosphate isomerase: HUG20_16065.
(3) D-Fructose 6-phosphate <=> D-Fructose 1,6-bisphosphate. ATP + D-Fructose 6-phosphate <=> ADP + D-Fructose 1,6-bisphosphate (R00756, EC 2.7.1.11). Catalysed by 6-phosphofructokinase 1: pfkA (HUG20_15185).
(4) D-Fructose 1,6-bisphosphate <=> Glycerone phosphate + D-Glyceraldehyde 3-phosphate. Reaction R01068 (HUG20_10985), as in step 7 of module M00003.
(5) Glycerone phosphate <=> D-Glyceraldehyde 3-phosphate. Reaction R01015 (HUG20_17490), as in step 6 of module M00003.
(6) D-Glyceraldehyde 3-phosphate <=> 3-Phospho-D-glyceroyl phosphate. Reaction R01061 (gap, HUG20_14970), as in step 5 of module M00003. Alternatively: Reaction R01063 (HUG20_14970), as in step 5 of module M00003.
(7) 3-Phospho-D-glyceroyl phosphate <=> 3-Phospho-D-glycerate. Reaction R01512 (HUG20_17495), as in step 4 of module M00003.
(8) 3-Phospho-D-glycerate <=> 2-Phospho-D-glycerate. Reaction R01518 (HUG20_17485, HUG20_04970), as in step 3 of module M00003.
(9) 2-Phospho-D-glycerate <=> Phosphoenolpyruvate. Reaction R00658 (eno), as in step 2 of module M00003.
(10) Phosphoenolpyruvate <=> Pyruvate. Reaction R00200. No gene is listed for this step.

Lysine biosynthesis, succinyl-DAP pathway, aspartate => lysine (module M00016, partly present):
(1) L-Aspartate <=> 4-Phospho-L-aspartate. Reaction R00480 (dapG, HUG20_12475), as in step 1 of module M00525.
(2) 4-Phospho-L-aspartate <=> L-Aspartate 4-semialdehyde. Reaction R02291 (asd), as in step 2 of module M00525.
(3) L-Aspartate 4-semialdehyde <=> (2S,4S)-4-Hydroxy-2,3,4,5-tetrahydrodipicolinate. Reaction R10147 (dapA), as in step 3 of module M00525.
(4) (2S,4S)-4-Hydroxy-2,3,4,5-tetrahydrodipicolinate <=> 2,3,4,5-Tetrahydrodipicolinate. Reaction R04198 (HUG20_08295), as in step 4 of module M00525. Alternatively: Reaction R04199 (HUG20_08295), as in step 4 of module M00525.
(5) 2,3,4,5-Tetrahydrodipicolinate <=> N-Succinyl-2-L-amino-6-oxoheptanedioate. Reaction R04365. No gene is listed for this step.
(6) N-Succinyl-2-L-amino-6-oxoheptanedioate <=> N-Succinyl-LL-2,6-diaminoheptanedioate. N-Succinyl-LL-2,6-diaminoheptanedioate + 2-Oxoglutarate <=> N-Succinyl-2-L-amino-6-oxoheptanedioate + L-Glutamate (R04475, EC 2.6.1.17). Catalysed by acetylornithine/N-succinyldiaminopimelate aminotransferase: HUG20_13725.
(7) N-Succinyl-LL-2,6-diaminoheptanedioate <=> LL-2,6-Diaminoheptanedioate. N-Succinyl-LL-2,6-diaminoheptanedioate + H2O <=> Succinate + LL-2,6-Diaminoheptanedioate (R02734, EC 3.5.1.18). Catalysed by succinyl-diaminopimelate desuccinylase: HUG20_14715, HUG20_18240.
(8) LL-2,6-Diaminoheptanedioate <=> meso-2,6-Diaminoheptanedioate. Reaction R02735 (HUG20_16320), as in step 8 of module M00525.
(9) meso-2,6-Diaminoheptanedioate <=> L-Lysine. Reaction R00451 (lysA), as in step 9 of module M00525.

Riboflavin biosynthesis, plants and bacteria, GTP => riboflavin/FMN/FAD (module M00125, partly present):
(1) GTP <=> 2,5-Diamino-6-(5-phospho-D-ribosylamino)pyrimidin-4(3H)-one. GTP + 4 H2O <=> Formate + 2,5-Diamino-6-(5-phospho-D-ribosylamino)pyrimidin-4(3H)-one + 2 Orthophosphate (R00425, EC 3.5.4.25). Catalysed by 3,4-dihydroxy 2-butanone 4-phosphate synthase / GTP cyclohydrolase II: HUG20_17870.
(2) 2,5-Diamino-6-(5-phospho-D-ribosylamino)pyrimidin-4(3H)-one <=> 5-Amino-6-(5'-phosphoribosylamino)uracil. 2,5-Diamino-6-(5-phospho-D-ribosylamino)pyrimidin-4(3H)-one + H2O <=> 5-Amino-6-(5'-phosphoribosylamino)uracil + Ammonia (R03459, EC 3.5.4.26). Catalysed by diaminohydroxyphosphoribosylaminopyrimidine deaminase / 5-amino-6-(5-phosphoribosylamino)uracil reductase: ribD (HUG20_17880).
(3) 5-Amino-6-(5'-phosphoribosylamino)uracil <=> 5-Amino-6-(5'-phospho-D-ribitylamino)uracil. 5-Amino-6-(5'-phospho-D-ribitylamino)uracil + NADP+ <=> 5-Amino-6-(5'-phosphoribosylamino)uracil + NADPH + H+ (R03458, EC 1.1.1.193). Catalysed by diaminohydroxyphosphoribosylaminopyrimidine deaminase / 5-amino-6-(5-phosphoribosylamino)uracil reductase: ribD.
(4) 5-Amino-6-(5'-phospho-D-ribitylamino)uracil <=> 5-Amino-6-(1-D-ribitylamino)uracil. Reaction R07280. No gene is listed for this step.
(5) New starting compound: D-Ribulose 5-phosphate <=> L-3,4-Dihydroxybutan-2-one 4-phosphate. D-Ribulose 5-phosphate <=> L-3,4-Dihydroxybutan-2-one 4-phosphate + Formate (R07281, EC 4.1.99.12). Catalysed by 3,4-dihydroxy 2-butanone 4-phosphate synthase / GTP cyclohydrolase II: HUG20_17870.
(6) 5-Amino-6-(1-D-ribitylamino)uracil + L-3,4-Dihydroxybutan-2-one 4-phosphate <=> 6,7-Dimethyl-8-(D-ribityl)lumazine. 5-Amino-6-(1-D-ribitylamino)uracil + L-3,4-Dihydroxybutan-2-one 4-phosphate <=> 6,7-Dimethyl-8-(D-ribityl)lumazine + 2 H2O + Orthophosphate (R04457, EC 2.5.1.78). Catalysed by 6,7-dimethyl-8-ribityllumazine synthase: HUG20_17865.
(7) 6,7-Dimethyl-8-(D-ribityl)lumazine <=> Riboflavin. 2 6,7-Dimethyl-8-(D-ribityl)lumazine <=> Riboflavin + 5-Amino-6-(1-D-ribitylamino)uracil (R00066, EC 2.5.1.9). Catalysed by riboflavin synthase: HUG20_17875.
(8) Riboflavin <=> FMN. ATP + Riboflavin <=> ADP + FMN (R00549, EC 2.7.1.26). Catalysed by riboflavin kinase / FMN adenylyltransferase: ribF (HUG20_10165).
(9) FMN <=> FAD. ATP + FMN <=> Diphosphate + FAD (R00161, EC 2.7.7.2). Catalysed by riboflavin kinase / FMN adenylyltransferase: ribF.

Heme biosynthesis, plants and bacteria, glutamate => heme (module M00121, partly present):
(1) L-Glutamate <=> L-Glutamyl-tRNA(Glu). tRNA(Glu) + L-Glutamate + ATP <=> L-Glutamyl-tRNA(Glu) + Diphosphate + AMP (R05578, EC 6.1.1.24). Catalysed by nondiscriminating glutamyl-tRNA synthetase: HUG20_00690.
(2) L-Glutamyl-tRNA(Glu) <=> (S)-4-Amino-5-oxopentanoate. Reaction R04109 (HUG20_14330), as in step 1 of module M00846.
(3) (S)-4-Amino-5-oxopentanoate <=> 5-Aminolevulinate. Reaction R02272 (HUG20_05895, HUG20_13830, hemL), as in step 2 of module M00846.
(4) 5-Aminolevulinate <=> Porphobilinogen. Reaction R00036 (hemB), as in step 3 of module M00846.
(5) Porphobilinogen <=> Hydroxymethylbilane. Reaction R00084 (hemC), as in step 4 of module M00846.
(6) Hydroxymethylbilane <=> Uroporphyrinogen III. Reaction R03165 (HUG20_02100, HUG20_14315, cobA), as in step 5 of module M00846.
(7) Uroporphyrinogen III <=> Coproporphyrinogen III. Reaction R03197. No gene is listed for this step.
(8) Coproporphyrinogen III <=> Protoporphyrinogen IX. Reaction R03220 or R06895. No gene is listed for this step.
(9) Protoporphyrinogen IX <=> Protoporphyrin. Protoporphyrinogen IX + 3 Oxygen <=> Protoporphyrin + 3 Hydrogen peroxide (R03222, EC 1.3.3.4). Catalysed by protoporphyrinogen/coproporphyrinogen III oxidase: hemG (HUG20_06420).
(10) Protoporphyrin <=> Heme. Protoporphyrin + Fe2+ <=> Heme + 2 H+ (R00310, EC 4.98.1.1). Catalysed by protoporphyrin/coproporphyrin ferrochelatase: hemH (HUG20_06415).

C5 isoprenoid biosynthesis, non-mevalonate pathway (module M00096, partly present):
(1) D-Glyceraldehyde 3-phosphate + Pyruvate <=> 1-Deoxy-D-xylulose 5-phosphate. Pyruvate + D-Glyceraldehyde 3-phosphate <=> 1-Deoxy-D-xylulose 5-phosphate + CO2 (R05636, EC 2.2.1.7). Catalysed by 1-deoxy-D-xylulose-5-phosphate synthase: HUG20_07705.
(2) 1-Deoxy-D-xylulose 5-phosphate <=> 2-C-Methyl-D-erythritol 4-phosphate. 2-C-Methyl-D-erythritol 4-phosphate + NADP+ <=> 1-Deoxy-D-xylulose 5-phosphate + NADPH + H+ (R05688, EC 1.1.1.267). Catalysed by 1-deoxy-D-xylulose-5-phosphate reductoisomerase: HUG20_10225.
(3) 2-C-Methyl-D-erythritol 4-phosphate <=> 4-(Cytidine 5'-diphospho)-2-C-methyl-D-erythritol. 2-C-Methyl-D-erythritol 4-phosphate + CTP <=> 4-(Cytidine 5'-diphospho)-2-C-methyl-D-erythritol + Diphosphate (R05633, EC 2.7.7.60). Catalysed by 2-C-methyl-D-erythritol 4-phosphate cytidylyltransferase: ispD (HUG20_00680).
(4) 4-(Cytidine 5'-diphospho)-2-C-methyl-D-erythritol <=> 2-Phospho-4-(cytidine 5'-diphospho)-2-C-methyl-D-erythritol. 4-(Cytidine 5'-diphospho)-2-C-methyl-D-erythritol + ATP <=> 2-Phospho-4-(cytidine 5'-diphospho)-2-C-methyl-D-erythritol + ADP (R05634, EC 2.7.1.148). Catalysed by 4-diphosphocytidyl-2-C-methyl-D-erythritol kinase: HUG20_00355.
(5) 2-Phospho-4-(cytidine 5'-diphospho)-2-C-methyl-D-erythritol <=> 2-C-Methyl-D-erythritol 2,4-cyclodiphosphate. 2-Phospho-4-(cytidine 5'-diphospho)-2-C-methyl-D-erythritol <=> 2-C-Methyl-D-erythritol 2,4-cyclodiphosphate + CMP (R05637, EC 4.6.1.12). Catalysed by 2-C-methyl-D-erythritol 2,4-cyclodiphosphate synthase: HUG20_00685.
(6) 2-C-Methyl-D-erythritol 2,4-cyclodiphosphate <=> 1-Hydroxy-2-methyl-2-butenyl 4-diphosphate. 2-C-Methyl-D-erythritol 2,4-cyclodiphosphate + 2 Reduced ferredoxin <=> 1-Hydroxy-2-methyl-2-butenyl 4-diphosphate + H2O + 2 Oxidized ferredoxin (R08689, EC 1.17.7.1). Catalysed by (E)-4-hydroxy-3-methylbut-2-enyl-diphosphate synthase: ispG (HUG20_07325). Alternatively: 1-Hydroxy-2-methyl-2-butenyl 4-diphosphate + H2O + Oxidized flavodoxin <=> 2-C-Methyl-D-erythritol 2,4-cyclodiphosphate + Reduced flavodoxin (R10859, EC 1.17.7.3). Catalysed by (E)-4-hydroxy-3-methylbut-2-enyl-diphosphate synthase: ispG.
(7) 1-Hydroxy-2-methyl-2-butenyl 4-diphosphate <=> Isopentenyl diphosphate. 1-Hydroxy-2-methyl-2-butenyl 4-diphosphate + 2 Reduced ferredoxin + 2 H+ <=> Isopentenyl diphosphate + 2 Oxidized ferredoxin + H2O (R05884, EC 1.17.7.4). Catalysed by 4-hydroxy-3-methylbut-2-en-1-yl diphosphate reductase: HUG20_07275.
(8) Isopentenyl diphosphate <=> Dimethylallyl diphosphate. Reaction R01123. No gene is listed for this step.

Pimeloyl-ACP biosynthesis, BioC-BioH pathway, malonyl-ACP => pimeloyl-ACP (module M00572, partly present):
(1) Malonyl-[acyl-carrier protein] <=> Malonyl-[acp] methyl ester. Reaction R09543. No gene is listed for this step.
(2) Malonyl-[acp] methyl ester <=> 3-Ketoglutaryl-[acp] methyl ester. Malonyl-[acp] methyl ester + Malonyl-[acyl-carrier protein] <=> 3-Ketoglutaryl-[acp] methyl ester + CO2 + Acyl-carrier protein (R10115, EC 2.3.1.179). Catalysed by 3-oxoacyl-[acyl-carrier-protein] synthase II: fabF.
(3) 3-Ketoglutaryl-[acp] methyl ester <=> 3-Hydroxyglutaryl-[acp] methyl ester. 3-Ketoglutaryl-[acp] methyl ester + NADPH + H+ <=> 3-Hydroxyglutaryl-[acp] methyl ester + NADP+ (R10116, EC 1.1.1.100). Catalysed by 3-oxoacyl-[acyl-carrier protein] reductase: HUG20_01535, HUG20_02140, HUG20_02170, HUG20_09440, HUG20_10020, HUG20_11335, fabG, HUG20_11775, HUG20_15290.
(4) 3-Hydroxyglutaryl-[acp] methyl ester <=> Enoylglutaryl-[acp] methyl ester. 3-Hydroxyglutaryl-[acp] methyl ester <=> Enoylglutaryl-[acp] methyl ester + H2O (R10117, EC 4.2.1.59). Catalysed by 3-hydroxyacyl-[acyl-carrier-protein] dehydratase: fabZ.
(5) Enoylglutaryl-[acp] methyl ester <=> Glutaryl-[acp] methyl ester. Enoylglutaryl-[acp] methyl ester + NADPH + H+ <=> Glutaryl-[acp] methyl ester + NADP+ (R10118, EC 1.3.1.10). Catalysed by enoyl-[acyl-carrier protein] reductase I: fabI.
(6) Glutaryl-[acp] methyl ester <=> 3-Ketopimeloyl-[acp] methyl ester. Glutaryl-[acp] methyl ester + Malonyl-[acyl-carrier protein] <=> 3-Ketopimeloyl-[acp] methyl ester + CO2 + Acyl-carrier protein (R10119, EC 2.3.1.179). Catalysed by 3-oxoacyl-[acyl-carrier-protein] synthase II: fabF.
(7) 3-Ketopimeloyl-[acp] methyl ester <=> 3-Hydroxypimeloyl-[acp] methyl ester. 3-Ketopimeloyl-[acp] methyl ester + NADPH + H+ <=> 3-Hydroxypimeloyl-[acp] methyl ester + NADP+ (R10120, EC 1.1.1.100). Catalysed by 3-oxoacyl-[acyl-carrier protein] reductase: HUG20_01535, HUG20_02140, HUG20_02170, HUG20_09440, HUG20_10020, HUG20_11335, fabG, HUG20_11775, HUG20_15290.
(8) 3-Hydroxypimeloyl-[acp] methyl ester <=> Enoylpimeloyl-[acp] methyl ester. 3-Hydroxypimeloyl-[acp] methyl ester <=> Enoylpimeloyl-[acp] methyl ester + H2O (R10121, EC 4.2.1.59). Catalysed by 3-hydroxyacyl-[acyl-carrier-protein] dehydratase: fabZ.
(9) Enoylpimeloyl-[acp] methyl ester <=> Pimeloyl-[acyl-carrier protein] methyl ester. Enoylpimeloyl-[acp] methyl ester + NADPH + H+ <=> Pimeloyl-[acyl-carrier protein] methyl ester + NADP+ (R10122, EC 1.3.1.10). Catalysed by enoyl-[acyl-carrier protein] reductase I: fabI.
(10) Pimeloyl-[acyl-carrier protein] methyl ester <=> Pimeloyl-[acyl-carrier protein]. Reaction R09725. No gene is listed for this step.

Heme biosynthesis, bacteria, glutamyl-tRNA => coproporphyrin III => heme (module M00926, partly present):
(1) L-Glutamyl-tRNA(Glu) <=> (S)-4-Amino-5-oxopentanoate. Reaction R04109 (HUG20_14330), as in step 1 of module M00846.
